# Vancomycin resistance - Helicobacter cinaedi CCUG 18818 = ATCC BAA-847
KEGG pathway hcb01502
Organism: Helicobacter cinaedi CCUG 18818 = ATCC BAA-847 (Prokaryotes > Bacteria > Campylobacterota > Helicobacter)
The steps and any description are KEGG's general ones. This genome's genes are matched to them by orthology.
Class: Human Diseases > Drug resistance: antimicrobial

Genes
- HCBAA847_1540: putative D-alanyl-D-alanine dipeptidase [K08641; EC 3.4.13.22]
- ddl (HCBAA847_0692): D-alanyl-alanine synthetase [K01921; EC 6.3.2.4]
- alr (HCBAA847_0509): alanine racemase [K01775; EC 5.1.1.1]
- HCBAA847_0695: D-alanyl-D-alanine-adding enzyme [K01929; EC 6.3.2.10]
- HCBAA847_0033: phospho-N-acetylmuramoyl-pentapeptide-transferase [K01000; EC 2.7.8.13]
- murG (HCBAA847_0196): N-acetylglucosaminyl transferase [K02563; EC 2.4.1.227]
